One subsystem of JX_bin_7_pep (JianfengLiu1/Biohydrogen_GEMs_iMeta), a genome-scale metabolic model of an organism or community that the file does not name: 13 reactions and 13 genes.
The model file names no subsystems; reactions are grouped by the subsystem or pathway that their identifiers have in BiGG, VMH, KEGG or MetaCyc, so a group may be only a fragment of its pathway.

1. Glucose 6 phosphate isomerase, EC 5.1.3.15, 5.3.1.9
   D-Glucose 6-phosphate <-> Beta D glucose 6 phosphate  (cytosol)
   Genes: JX_bin_7_GM001567

2. Beta-D-Glucose-6-phosphate NADP+ 1-oxoreductase, EC 1.1.1.363, 1.1.1.49
   Beta D glucose 6 phosphate + NADP+ -> 6-phospho-D-glucono-1,5-lactone + H+ + NADPH  (cytosol)

3. 6-phosphogluconolactonase, EC 3.1.1.31
   6-phospho-D-glucono-1,5-lactone + H2O -> 6-Phospho-D-gluconate + H+  (cytosol)
   Genes: JX_bin_7_GM000558

4. 6-phosphogluconate dehydratase, EC 4.2.1.12
   6-Phospho-D-gluconate -> 2-Dehydro-3-deoxy-D-gluconate 6-phosphate + H2O  (cytosol)
   Genes: JX_bin_7_GM000635

5. 2-dehydro-3-deoxy-phosphogluconate aldolase, EC 4.1.2.14, 4.1.2.55
   2-Dehydro-3-deoxy-D-gluconate 6-phosphate -> Glyceraldehyde 3-phosphate + Pyruvate  (cytosol)

6. Transketolase, EC 2.2.1.1
   Alpha-D-Ribose 5-phosphate + D-Xylulose 5-phosphate <-> Glyceraldehyde 3-phosphate + Sedoheptulose 7-phosphate  (cytosol)
   Genes: JX_bin_7_GM001198 or JX_bin_7_GM001199 or (JX_bin_7_GM001198 and JX_bin_7_GM001199)

7. Transketolase, EC 2.2.1.1
   D-Erythrose 4-phosphate + D-Xylulose 5-phosphate <-> D-Fructose 6-phosphate + Glyceraldehyde 3-phosphate  (cytosol)
   Genes: JX_bin_7_GM001198 or JX_bin_7_GM001199 or (JX_bin_7_GM001198 and JX_bin_7_GM001199)

8. Phosphofructokinase (s7p), EC 2.7.1.11
   ATP + Sedoheptulose 7-phosphate -> ADP + H+ + Sedoheptulose 1,7-bisphosphate  (cytosol)
   Genes: JX_bin_7_GM000532 or JX_bin_7_GM000959 or JX_bin_7_GM001181

9. Sedoheptulose 1,7-bisphosphate D-glyceraldehyde-3-phosphate-lyase, EC 4.1.2.13
   Sedoheptulose 1,7-bisphosphate <-> Dihydroxyacetone phosphate + D-Erythrose 4-phosphate  (cytosol)
   Genes: JX_bin_7_GM000521

10. Phosphogluconate dehydrogenase, EC 1.1.1.351, 1.1.1.44
   6-Phospho-D-gluconate + NADP+ -> CO2 + NADPH + D-Ribulose 5-phosphate  (cytosol)
   Genes: JX_bin_7_GM001413

11. Ribulose 5-phosphate 3-epimerase, EC 5.1.3.1
   D-Ribulose 5-phosphate <-> D-Xylulose 5-phosphate  (cytosol)
   Genes: JX_bin_7_GM000407

12. Ribose-5-phosphate isomerase, EC 5.3.1.6
   Alpha-D-Ribose 5-phosphate <-> D-Ribulose 5-phosphate  (cytosol)
   Genes: JX_bin_7_GM000660

13. PPM2_2
   2-deoxy-alpha-D-ribose 1-phosphate -> 2-Deoxy-D-ribose 5-phosphate + 2 H+  (cytosol)
   Genes: JX_bin_7_GM000066

Genes: JX_bin_7_GM000635, JX_bin_7_GM000521, JX_bin_7_GM001567, JX_bin_7_GM001413, JX_bin_7_GM000532, JX_bin_7_GM000959, JX_bin_7_GM001181, JX_bin_7_GM000558, JX_bin_7_GM000066, JX_bin_7_GM000407, JX_bin_7_GM000660, JX_bin_7_GM001198, JX_bin_7_GM001199

Subsystem: Pentose phosphate pathway